A KEGG organism pathway
Organism: Chlamydia trachomatis B/Jali20/OT (Prokaryotes > Bacteria > Chlamydiota > Chlamydia)
Projected from a reference pathway through KEGG orthologs, so not all of it need apply to this organism.

## Reactions
* Sulfite => Hydrogen sulfide. Hydrogen sulfide + 3 NADP+ + 3 H2O <=> Sulfite + 3 NADPH + 3 H+ (R00858, EC 1.8.1.2). Catalysed by sulfite reductase (NADPH) flavoprotein alpha-component: JALI_4361.

The pathway described above: Sulfur cycle - Chlamydia trachomatis B/Jali20/OT
KEGG pathway ctj01320
Class: Pathway map
